Cysteine and methionine metabolism - Listeria monocytogenes FSL R2-561
KEGG pathway lmg00270
Organism: Listeria monocytogenes FSL R2-561 (Prokaryotes > Bacteria > Bacilli > Listeria)
Projected from a reference pathway through KEGG orthologs, so not all of it need apply to this organism.
Class: Metabolism > Amino acid metabolism

Cysteine and methionine are sulfur-containing amino acids. Cysteine is synthesized from serine through different pathways in different organism groups. In bacteria and plants, cysteine is converted from serine (via acetylserine) by transfer of hydrogen sulfide. In animals, methionine-derived homocysteine is used as sulfur source and its condensation product with serine (cystathionine) is converted to cysteine. Cysteine is metabolized to pyruvate in multiple routes. Methionine is an essential amino acid, which animals cannot synthesize. In bacteria and plants, methionine is synthesized from aspartate. S-Adenosylmethionine (SAM), synthesized from methionine and ATP, is a methyl group donor in many important transfer reactions including DNA methylation for regulation of gene expression. SAM may also be used to regenerate methionine in the methionine salvage pathway.

Methionine biosynthesis, aspartate => homoserine => methionine (module M00017, complete in this genome):
1) L-Aspartate => 4-Phospho-L-aspartate. ATP + L-Aspartate <=> ADP + 4-Phospho-L-aspartate (R00480, EC 2.7.2.4). Catalysed by aspartate kinase: LMKG_03118, LMKG_00779, LMKG_03040.
2) 4-Phospho-L-aspartate => L-Aspartate 4-semialdehyde. L-Aspartate 4-semialdehyde + Orthophosphate + NADP+ <=> 4-Phospho-L-aspartate + NADPH + H+ (R02291, EC 1.2.1.11). Catalysed by aspartate-semialdehyde dehydrogenase: LMKG_00778.
3) L-Aspartate 4-semialdehyde <=> L-Homoserine. L-Homoserine + NAD+ <=> L-Aspartate 4-semialdehyde + NADH + H+ (R01773, EC 1.1.1.3). Catalysed by homoserine dehydrogenase: LMKG_02483. Alternatively: L-Homoserine + NADP+ <=> L-Aspartate 4-semialdehyde + NADPH + H+ (R01775, EC 1.1.1.3). Catalysed by homoserine dehydrogenase: LMKG_02483.
4) L-Homoserine <=> O-Succinyl-L-homoserine. Succinyl-CoA + L-Homoserine <=> CoA + O-Succinyl-L-homoserine (R01777, EC 2.3.1.46). Catalysed by homoserine O-acetyltransferase/O-succinyltransferase: LMKG_01298.
5) O-Succinyl-L-homoserine => L-Cystathionine. O-Succinyl-L-homoserine + L-Cysteine <=> L-Cystathionine + Succinate (R03260, EC 2.5.1.48). Catalysed by cystathionine gamma-synthase: LMKG_02957.
6) From the product of step 3: L-Homoserine => O-Phospho-L-homoserine. ATP + L-Homoserine <=> ADP + O-Phospho-L-homoserine (R01771, EC 2.7.1.39). Catalysed by homoserine kinase: LMKG_02485.
7) O-Phospho-L-homoserine => L-Cystathionine. Reaction R13363. No gene is listed for this step.
8) L-Cystathionine => L-Homocysteine. L-Cystathionine + H2O <=> L-Homocysteine + Ammonia + Pyruvate (R01286, EC 4.4.1.13). Catalysed by cysteine-S-conjugate beta-lyase: LMKG_02958; cysteine-S-conjugate beta-lyase: LMKG_03045.
9) L-Homocysteine => L-Methionine. 5-Methyltetrahydrofolate + L-Homocysteine <=> Tetrahydrofolate + L-Methionine (R00946, EC 2.1.1.13). Catalysed by methionine synthase / methylenetetrahydrofolate reductase (NADH): LMKG_02959. Alternatively: 5-Methyltetrahydropteroyltri-L-glutamate + L-Homocysteine <=> Tetrahydropteroyltri-L-glutamate + L-Methionine (R04405, EC 2.1.1.14). Catalysed by 5-methyltetrahydropteroyltriglutamate--homocysteine methyltransferase: LMKG_02956.

Cysteine biosynthesis, serine => cysteine (module M00021, complete in this genome):
1) L-Serine <=> O-Acetyl-L-serine. L-Serine + Acetyl-CoA <=> O-Acetyl-L-serine + CoA (R00586, EC 2.3.1.30). Catalysed by serine O-acetyltransferase: LMKG_03147.
2) O-Acetyl-L-serine + Hydrogen sulfide => L-Cysteine. O-Acetyl-L-serine + Hydrogen sulfide <=> L-Cysteine + Acetate (R00897, EC 2.5.1.47). Catalysed by cysteine synthase: LMKG_02750.

Cysteine biosynthesis, methionine => cysteine (module M00609, partly present):
1) L-Methionine => S-Adenosyl-L-methionine. Orthophosphate + Diphosphate + S-Adenosyl-L-methionine <=> ATP + L-Methionine + H2O (R00177, EC 2.5.1.6). Catalysed by S-adenosylmethionine synthetase: LMKG_02973.
2) S-Adenosyl-L-methionine => S-Adenosyl-L-homocysteine. Reaction R10404. No gene is listed for this step.
3) S-Adenosyl-L-homocysteine => S-Ribosyl-L-homocysteine. S-Adenosyl-L-homocysteine + H2O <=> S-Ribosyl-L-homocysteine + Adenine (R00194, EC 3.2.2.9). Catalysed by adenosylhomocysteine nucleosidase: LMKG_00719.
4) S-Ribosyl-L-homocysteine => L-Homocysteine. S-Ribosyl-L-homocysteine <=> (S)-4,5-Dihydroxypentane-2,3-dione + L-Homocysteine (R01291, EC 4.4.1.21). Catalysed by S-ribosylhomocysteine lyase: LMKG_00933.
5) L-Homocysteine => L-Cystathionine. Reaction R10305. No gene is listed for this step.
6) L-Cystathionine <=> L-Cysteine. Reaction R01001. No gene is listed for this step.

Further reactions:
5'-Methylthioadenosine => 5-Methylthio-D-ribose. 5'-Methylthioadenosine + H2O <=> Adenine + 5-Methylthio-D-ribose (R01401, EC 3.2.2.9). Catalysed by adenosylhomocysteine nucleosidase: LMKG_00719.
4-Methylthio-2-oxobutanoic acid <=> L-Methionine. L-Glutamine + 4-Methylthio-2-oxobutanoic acid <=> 2-Oxoglutaramate + L-Methionine (R12507, EC 2.6.1.117). Catalysed by L-glutamine---4-(methylsulfanyl)-2-oxobutanoate aminotransferase: LMKG_01634.
Methanethiol => L-Methionine. O-Acetyl-L-homoserine + Methanethiol <=> L-Methionine + Acetate (R00651, EC 2.5.1.49). Catalysed by O-acetylhomoserine (thiol)-lyase: LMKG_01297.
L-Homoserine => O-Acetyl-L-homoserine. Acetyl-CoA + L-Homoserine <=> CoA + O-Acetyl-L-homoserine (R01776, EC 2.3.1.31). Catalysed by homoserine O-acetyltransferase/O-succinyltransferase: LMKG_01298.
O-Acetyl-L-homoserine => L-Homocysteine. O-Acetyl-L-homoserine + Hydrogen sulfide <=> L-Homocysteine + Acetate (R01287, EC 2.5.1.49). Catalysed by O-acetylhomoserine (thiol)-lyase: LMKG_01297.
O-Acetyl-L-homoserine => L-Homocysteine. O-Acetyl-L-homoserine + Thiosulfate + Thioredoxin + H+ <=> L-Homocysteine + Sulfite + Thioredoxin disulfide + Acetate (R02026). Catalysed by cystathionine gamma-synthase: LMKG_02957; O-acetylhomoserine (thiol)-lyase: LMKG_01297.
O-Acetyl-L-homoserine => L-Cystathionine. O-Acetyl-L-homoserine + L-Cysteine <=> L-Cystathionine + Acetate (R03217, EC 2.5.1.48). Catalysed by cystathionine gamma-synthase: LMKG_02957.
O-Succinyl-L-homoserine => 2-Oxobutanoate. O-Succinyl-L-homoserine + H2O <=> 2-Oxobutanoate + Succinate + Ammonia (R00999, EC 2.5.1.48). Catalysed by cystathionine gamma-synthase: LMKG_02957.
2-Oxobutanoate <=> (S)-2-Aminobutanoate. (S)-2-Aminobutanoate + 2-Oxoglutarate <=> 2-Oxobutanoate + L-Glutamate (R10991, EC 2.6.1.42). Catalysed by branched-chain amino acid aminotransferase: LMKG_01946.
(S)-2-Aminobutanoate => gamma-L-Glutamyl-L-2-aminobutyrate. ATP + L-Glutamate + (S)-2-Aminobutanoate <=> ADP + Orthophosphate + gamma-L-Glutamyl-L-2-aminobutyrate (R10993, EC 6.3.2.2). Catalysed by glutamate---cysteine ligase: LMKG_02067.
O-Succinyl-L-homoserine => L-Homocysteine. O-Succinyl-L-homoserine + Hydrogen sulfide <=> L-Homocysteine + Succinate (R01288, EC 2.5.1.48). Catalysed by cystathionine gamma-synthase: LMKG_02957.
L-Cysteine <=> Pyruvate. L-Cysteine + H2O <=> Hydrogen sulfide + Pyruvate + Ammonia (R00782, EC 4.4.1.13). Catalysed by cysteine-S-conjugate beta-lyase: LMKG_02958; cysteine-S-conjugate beta-lyase: LMKG_03045.
3-Sulfino-L-alanine => 3-Sulfinylpyruvate. 3-Sulfino-L-alanine + 2-Oxoglutarate <=> 3-Sulfinylpyruvate + L-Glutamate (R02619, EC 2.6.1.1). Catalysed by aspartate aminotransferase: LMKG_00438.
Mercaptopyruvate => 3-Mercaptolactate. 3-Mercaptolactate + NAD+ <=> Mercaptopyruvate + NADH + H+ (R03104, EC 1.1.1.27). Catalysed by L-lactate dehydrogenase: LMKG_03146, LMKG_02970, LMKG_00677.
L-Cysteine <=> Mercaptopyruvate. L-Cysteine + 2-Oxoglutarate <=> Mercaptopyruvate + Glutamate (R00896, EC 2.6.1.1). Catalysed by aspartate aminotransferase: LMKG_00438.
L-Cysteate <=> 3-Sulfopyruvate. L-Cysteate + 2-Oxoglutarate <=> 3-Sulfopyruvate + L-Glutamate (R02433, EC 2.6.1.1). Catalysed by aspartate aminotransferase: LMKG_00438.
L-Cystine => Thiocysteine. L-Cystine + H2O <=> Pyruvate + Ammonia + Thiocysteine (R02408, EC 4.4.1.13). Catalysed by cysteine-S-conjugate beta-lyase: LMKG_02958; cysteine-S-conjugate beta-lyase: LMKG_03045.
L-Serine => Dehydroalanine. L-Serine <=> Dehydroalanine + H2O (R00590, EC 4.3.1.17). Catalysed by L-serine dehydratase: LMKG_00526, LMKG_00525.
O-Phospho-L-serine <=> 3-Phosphonooxypyruvate. O-Phospho-L-serine + 2-Oxoglutarate <=> 3-Phosphonooxypyruvate + L-Glutamate (R04173, EC 2.6.1.52). Catalysed by phosphoserine aminotransferase: LMKG_02006.
3-Phosphonooxypyruvate <=> 3-Phospho-D-glycerate. 3-Phospho-D-glycerate + NAD+ <=> 3-Phosphonooxypyruvate + NADH + H+ (R01513, EC 1.1.1.95). Catalysed by D-3-phosphoglycerate dehydrogenase / 2-oxoglutarate reductase: LMKG_02007.
O-Phospho-L-serine => L-Cysteine. O-Phospho-L-serine + Hydrogen sulfide <=> L-Cysteine + Orthophosphate (R07274, EC 2.5.1.47). Catalysed by cysteine synthase: LMKG_02750.
L-Methionine S-oxide => L-Methionine. L-Methionine + Thioredoxin disulfide + H2O <=> L-Methionine S-oxide + Thioredoxin (R02025, EC 1.8.4.14). Catalysed by L-methionine (R)-S-oxide reductase: LMKG_00609.

Modules complete in this genome:
Cysteine biosynthesis, serine => cysteine (M00021)
Methionine biosynthesis, aspartate => homoserine => methionine (M00017)
